Keratan sulfate biosynthesis in Homo sapiens (part 1 of 2)
Subsystem of ecModel (SysBioChalmers/EnzymeConstrained_humanModels), a genome-scale metabolic model of Homo sapiens. It holds 279 reactions and 18 genes.

1. (arm)
   CMP-N-acetylneuraminate + l2fn2m2masn -> pmet_HMR_7335  (Golgi apparatus)
   Genes: ST3GAL4 or ST3GAL3

2. (No1)
   0.00047081 prot_Q11206 [extracellular] + pmet_HMR_7335 [Golgi apparatus] -> CMP [Golgi apparatus] + H+ [Golgi apparatus] + keratan sulfate I biosynthesis, precursor 1 [Golgi apparatus]
   Genes: ST3GAL4

3. (arm)
   keratan sulfate I biosynthesis, precursor 1 + UDP-N-acetylglucosamine -> pmet_HMR_7336  (Golgi apparatus)
   Genes: B3GNT7 or B3GNT2 or B4GAT1 or QTGAL or B3GNT4 or B3GNT8 or B3GNT3

4. (No1)
   0.00029869 prot_Q8NFL0 [extracellular] + pmet_HMR_7336 [Golgi apparatus] -> H+ [Golgi apparatus] + keratan sulfate I biosynthesis, precursor 2 [Golgi apparatus] + UDP [Golgi apparatus]
   Genes: B3GNT7

5. (arm)
   keratan sulfate I biosynthesis, precursor 2 + UDP-galactose -> pmet_HMR_7337  (Golgi apparatus)
   Genes: B4GALT1 or B4GALT2 or B4GALT5 or B4GALT3

6. (No1)
   5.4616e-08 prot_P15291 [extracellular] + pmet_HMR_7337 [Golgi apparatus] -> H+ [Golgi apparatus] + keratan sulfate I biosynthesis, precursor 3 [Golgi apparatus] + UDP [Golgi apparatus]
   Genes: B4GALT1

7. (arm)
   keratan sulfate I biosynthesis, precursor 3 + UDP-N-acetylglucosamine -> pmet_HMR_7338  (Golgi apparatus)
   Genes: B3GNT7 or B3GNT2 or B4GAT1 or QTGAL or B3GNT4 or B3GNT8 or B3GNT3

8. (No1)
   0.00029869 prot_Q8NFL0 [extracellular] + pmet_HMR_7338 [Golgi apparatus] -> H+ [Golgi apparatus] + keratan sulfate I biosynthesis, precursor 4 [Golgi apparatus] + UDP [Golgi apparatus]
   Genes: B3GNT7

9. (No1)
   keratan sulfate I biosynthesis, precursor 4 [Golgi apparatus] + PAPS [Golgi apparatus] + 0.00053419 prot_Q8NCG5 [extracellular] -> H+ [Golgi apparatus] + keratan sulfate I biosynthesis, precursor 5 [Golgi apparatus] + PAP [Golgi apparatus]
   Genes: CHST4

10. (arm)
   keratan sulfate I biosynthesis, precursor 5 + UDP-galactose -> pmet_HMR_7340  (Golgi apparatus)
   Genes: B4GALT1 or B4GALT2 or B4GALT5 or B4GALT3

11. (No1)
   5.4616e-08 prot_P15291 [extracellular] + pmet_HMR_7340 [Golgi apparatus] -> H+ [Golgi apparatus] + keratan sulfate I biosynthesis, precursor 6 [Golgi apparatus] + UDP [Golgi apparatus]
   Genes: B4GALT1

12. (arm)
   keratan sulfate I biosynthesis, precursor 6 + UDP-N-acetylglucosamine -> pmet_HMR_7341  (Golgi apparatus)
   Genes: B3GNT7 or B3GNT2 or B4GAT1 or QTGAL or B3GNT4 or B3GNT8 or B3GNT3

13. (No1)
   0.00029869 prot_Q8NFL0 [extracellular] + pmet_HMR_7341 [Golgi apparatus] -> H+ [Golgi apparatus] + keratan sulfate I biosynthesis, precursor 7 [Golgi apparatus] + UDP [Golgi apparatus]
   Genes: B3GNT7

14. (No1)
   keratan sulfate I biosynthesis, precursor 7 [Golgi apparatus] + PAPS [Golgi apparatus] + 0.00053419 prot_Q8NCG5 [extracellular] -> H+ [Golgi apparatus] + keratan sulfate I biosynthesis, precursor 8 [Golgi apparatus] + PAP [Golgi apparatus]
   Genes: CHST4

15. (arm)
   keratan sulfate I biosynthesis, precursor 8 + UDP-galactose -> pmet_HMR_7343  (Golgi apparatus)
   Genes: B4GALT1 or B4GALT2 or B4GALT5 or B4GALT3

16. (No1)
   5.4616e-08 prot_P15291 [extracellular] + pmet_HMR_7343 [Golgi apparatus] -> H+ [Golgi apparatus] + keratan sulfate I biosynthesis, precursor 9 [Golgi apparatus] + UDP [Golgi apparatus]
   Genes: B4GALT1

17. (arm)
   keratan sulfate I biosynthesis, precursor 9 + UDP-N-acetylglucosamine -> pmet_HMR_7344  (Golgi apparatus)
   Genes: B3GNT7 or B3GNT2 or B4GAT1 or QTGAL or B3GNT4 or B3GNT8 or B3GNT3

18. (No1)
   0.00029869 prot_Q8NFL0 [extracellular] + pmet_HMR_7344 [Golgi apparatus] -> H+ [Golgi apparatus] + keratan sulfate I biosynthesis, precursor 10 [Golgi apparatus] + UDP [Golgi apparatus]
   Genes: B3GNT7

19. (No1)
   keratan sulfate I biosynthesis, precursor 10 [Golgi apparatus] + PAPS [Golgi apparatus] + 0.00053419 prot_Q8NCG5 [extracellular] -> H+ [Golgi apparatus] + keratan sulfate I biosynthesis, precursor 11 [Golgi apparatus] + PAP [Golgi apparatus]
   Genes: CHST4

20. (arm)
   keratan sulfate I biosynthesis, precursor 11 + UDP-galactose -> pmet_HMR_7346  (Golgi apparatus)
   Genes: B4GALT1 or B4GALT2 or B4GALT5 or B4GALT3

21. (No1)
   5.4616e-08 prot_P15291 [extracellular] + pmet_HMR_7346 [Golgi apparatus] -> H+ [Golgi apparatus] + keratan sulfate I biosynthesis, precursor 12 [Golgi apparatus] + UDP [Golgi apparatus]
   Genes: B4GALT1

22. (arm)
   keratan sulfate I biosynthesis, precursor 12 + UDP-N-acetylglucosamine -> pmet_HMR_7347  (Golgi apparatus)
   Genes: B3GNT7 or B3GNT2 or B4GAT1 or QTGAL or B3GNT4 or B3GNT8 or B3GNT3

23. (No1)
   0.00029869 prot_Q8NFL0 [extracellular] + pmet_HMR_7347 [Golgi apparatus] -> H+ [Golgi apparatus] + keratan sulfate I biosynthesis, precursor 13 [Golgi apparatus] + UDP [Golgi apparatus]
   Genes: B3GNT7

24. (No1)
   keratan sulfate I biosynthesis, precursor 13 [Golgi apparatus] + PAPS [Golgi apparatus] + 0.00053419 prot_Q8NCG5 [extracellular] -> H+ [Golgi apparatus] + keratan sulfate I biosynthesis, precursor 14 [Golgi apparatus] + PAP [Golgi apparatus]
   Genes: CHST4

25. (arm)
   keratan sulfate I biosynthesis, precursor 14 + UDP-galactose -> pmet_HMR_7349  (Golgi apparatus)
   Genes: B4GALT1 or B4GALT2 or B4GALT5 or B4GALT3

26. (No1)
   5.4616e-08 prot_P15291 [extracellular] + pmet_HMR_7349 [Golgi apparatus] -> H+ [Golgi apparatus] + keratan sulfate I biosynthesis, precursor 15 [Golgi apparatus] + UDP [Golgi apparatus]
   Genes: B4GALT1

27. (arm)
   keratan sulfate I biosynthesis, precursor 15 + UDP-N-acetylglucosamine -> pmet_HMR_7350  (Golgi apparatus)
   Genes: B3GNT7 or B3GNT2 or B4GAT1 or QTGAL or B3GNT4 or B3GNT8 or B3GNT3

28. (No1)
   0.00029869 prot_Q8NFL0 [extracellular] + pmet_HMR_7350 [Golgi apparatus] -> H+ [Golgi apparatus] + keratan sulfate I biosynthesis, precursor 16 [Golgi apparatus] + UDP [Golgi apparatus]
   Genes: B3GNT7

29. (No1)
   keratan sulfate I biosynthesis, precursor 16 [Golgi apparatus] + PAPS [Golgi apparatus] + 0.00053419 prot_Q8NCG5 [extracellular] -> H+ [Golgi apparatus] + keratan sulfate I biosynthesis, precursor 17 [Golgi apparatus] + PAP [Golgi apparatus]
   Genes: CHST4

30. (arm)
   keratan sulfate I biosynthesis, precursor 17 + UDP-galactose -> pmet_HMR_7352  (Golgi apparatus)
   Genes: B4GALT1 or B4GALT2 or B4GALT5 or B4GALT3

31. (No1)
   5.4616e-08 prot_P15291 [extracellular] + pmet_HMR_7352 [Golgi apparatus] -> H+ [Golgi apparatus] + keratan sulfate I biosynthesis, precursor 18 [Golgi apparatus] + UDP [Golgi apparatus]
   Genes: B4GALT1

32. (arm)
   keratan sulfate I biosynthesis, precursor 18 + UDP-N-acetylglucosamine -> pmet_HMR_7353  (Golgi apparatus)
   Genes: B3GNT7 or B3GNT2 or B4GAT1 or QTGAL or B3GNT4 or B3GNT8 or B3GNT3

33. (No1)
   0.00029869 prot_Q8NFL0 [extracellular] + pmet_HMR_7353 [Golgi apparatus] -> H+ [Golgi apparatus] + keratan sulfate I biosynthesis, precursor 19 [Golgi apparatus] + UDP [Golgi apparatus]
   Genes: B3GNT7

34. (No1)
   keratan sulfate I biosynthesis, precursor 19 [Golgi apparatus] + PAPS [Golgi apparatus] + 0.00053419 prot_Q8NCG5 [extracellular] -> H+ [Golgi apparatus] + keratan sulfate I biosynthesis, precursor 20 [Golgi apparatus] + PAP [Golgi apparatus]
   Genes: CHST4

35. (arm)
   keratan sulfate I biosynthesis, precursor 20 + UDP-galactose -> pmet_HMR_7355  (Golgi apparatus)
   Genes: B4GALT1 or B4GALT2 or B4GALT5 or B4GALT3

36. (No1)
   5.4616e-08 prot_P15291 [extracellular] + pmet_HMR_7355 [Golgi apparatus] -> H+ [Golgi apparatus] + keratan sulfate I biosynthesis, precursor 21 [Golgi apparatus] + UDP [Golgi apparatus]
   Genes: B4GALT1

37. (arm)
   keratan sulfate I biosynthesis, precursor 21 + UDP-N-acetylglucosamine -> pmet_HMR_7356  (Golgi apparatus)
   Genes: B3GNT7 or B3GNT2 or B4GAT1 or QTGAL or B3GNT4 or B3GNT8 or B3GNT3

38. (No1)
   0.00029869 prot_Q8NFL0 [extracellular] + pmet_HMR_7356 [Golgi apparatus] -> H+ [Golgi apparatus] + keratan sulfate I biosynthesis, precursor 22 [Golgi apparatus] + UDP [Golgi apparatus]
   Genes: B3GNT7

39. (No1)
   keratan sulfate I biosynthesis, precursor 22 [Golgi apparatus] + PAPS [Golgi apparatus] + 0.00053419 prot_Q8NCG5 [extracellular] -> H+ [Golgi apparatus] + keratan sulfate I biosynthesis, precursor 23 [Golgi apparatus] + PAP [Golgi apparatus]
   Genes: CHST4

40. (arm)
   keratan sulfate I biosynthesis, precursor 23 + UDP-galactose -> pmet_HMR_7358  (Golgi apparatus)
   Genes: B4GALT1 or B4GALT2 or B4GALT5 or B4GALT3

41. (No1)
   5.4616e-08 prot_P15291 [extracellular] + pmet_HMR_7358 [Golgi apparatus] -> H+ [Golgi apparatus] + keratan sulfate I biosynthesis, precursor 24 [Golgi apparatus] + UDP [Golgi apparatus]
   Genes: B4GALT1

42. (arm)
   keratan sulfate I biosynthesis, precursor 24 + UDP-N-acetylglucosamine -> pmet_HMR_7359  (Golgi apparatus)
   Genes: B3GNT7 or B3GNT2 or B4GAT1 or QTGAL or B3GNT4 or B3GNT8 or B3GNT3

43. (No1)
   0.00029869 prot_Q8NFL0 [extracellular] + pmet_HMR_7359 [Golgi apparatus] -> H+ [Golgi apparatus] + keratan sulfate I biosynthesis, precursor 25 [Golgi apparatus] + UDP [Golgi apparatus]
   Genes: B3GNT7

44. (No1)
   keratan sulfate I biosynthesis, precursor 25 [Golgi apparatus] + PAPS [Golgi apparatus] + 0.00053419 prot_Q8NCG5 [extracellular] -> H+ [Golgi apparatus] + keratan sulfate I biosynthesis, precursor 26 [Golgi apparatus] + PAP [Golgi apparatus]
   Genes: CHST4

45. (arm)
   keratan sulfate I biosynthesis, precursor 26 + UDP-galactose -> pmet_HMR_7361  (Golgi apparatus)
   Genes: B4GALT1 or B4GALT2 or B4GALT5 or B4GALT3

46. (No1)
   5.4616e-08 prot_P15291 [extracellular] + pmet_HMR_7361 [Golgi apparatus] -> H+ [Golgi apparatus] + keratan sulfate I biosynthesis, precursor 27 [Golgi apparatus] + UDP [Golgi apparatus]
   Genes: B4GALT1

47. (arm)
   keratan sulfate I biosynthesis, precursor 27 + UDP-N-acetylglucosamine -> pmet_HMR_7362  (Golgi apparatus)
   Genes: B3GNT7 or B3GNT2 or B4GAT1 or QTGAL or B3GNT4 or B3GNT8 or B3GNT3

48. (No1)
   0.00029869 prot_Q8NFL0 [extracellular] + pmet_HMR_7362 [Golgi apparatus] -> H+ [Golgi apparatus] + keratan sulfate I biosynthesis, precursor 28 [Golgi apparatus] + UDP [Golgi apparatus]
   Genes: B3GNT7

49. (No1)
   keratan sulfate I biosynthesis, precursor 28 [Golgi apparatus] + PAPS [Golgi apparatus] + 0.00053419 prot_Q8NCG5 [extracellular] -> H+ [Golgi apparatus] + keratan sulfate I biosynthesis, precursor 29 [Golgi apparatus] + PAP [Golgi apparatus]
   Genes: CHST4

50. (arm)
   keratan sulfate I biosynthesis, precursor 29 + UDP-galactose -> pmet_HMR_7364  (Golgi apparatus)
   Genes: B4GALT1 or B4GALT2 or B4GALT5 or B4GALT3

51. (No1)
   5.4616e-08 prot_P15291 [extracellular] + pmet_HMR_7364 [Golgi apparatus] -> H+ [Golgi apparatus] + keratan sulfate I biosynthesis, precursor 30 [Golgi apparatus] + UDP [Golgi apparatus]
   Genes: B4GALT1

52. (arm)
   keratan sulfate I biosynthesis, precursor 30 + UDP-N-acetylglucosamine -> pmet_HMR_7365  (Golgi apparatus)
   Genes: B3GNT7 or B3GNT2 or B4GAT1 or QTGAL or B3GNT4 or B3GNT8 or B3GNT3

53. (No1)
   0.00029869 prot_Q8NFL0 [extracellular] + pmet_HMR_7365 [Golgi apparatus] -> H+ [Golgi apparatus] + keratan sulfate I biosynthesis, precursor 31 [Golgi apparatus] + UDP [Golgi apparatus]
   Genes: B3GNT7

54. (No1)
   keratan sulfate I biosynthesis, precursor 31 [Golgi apparatus] + PAPS [Golgi apparatus] + 0.00053419 prot_Q8NCG5 [extracellular] -> H+ [Golgi apparatus] + keratan sulfate I biosynthesis, precursor 32 [Golgi apparatus] + PAP [Golgi apparatus]
   Genes: CHST4

55. (arm)
   keratan sulfate I biosynthesis, precursor 32 + UDP-galactose -> pmet_HMR_7367  (Golgi apparatus)
   Genes: B4GALT1 or B4GALT2 or B4GALT5 or B4GALT3

56. (No1)
   5.4616e-08 prot_P15291 [extracellular] + pmet_HMR_7367 [Golgi apparatus] -> H+ [Golgi apparatus] + keratan sulfate I biosynthesis, precursor 33 [Golgi apparatus] + UDP [Golgi apparatus]
   Genes: B4GALT1

57. (arm)
   keratan sulfate I biosynthesis, precursor 33 + UDP-N-acetylglucosamine -> pmet_HMR_7368  (Golgi apparatus)
   Genes: B3GNT7 or B3GNT2 or B4GAT1 or QTGAL or B3GNT4 or B3GNT8 or B3GNT3

58. (No1)
   0.00029869 prot_Q8NFL0 [extracellular] + pmet_HMR_7368 [Golgi apparatus] -> H+ [Golgi apparatus] + keratan sulfate I biosynthesis, precursor 34 [Golgi apparatus] + UDP [Golgi apparatus]
   Genes: B3GNT7

59. (No1)
   keratan sulfate I biosynthesis, precursor 34 [Golgi apparatus] + PAPS [Golgi apparatus] + 0.00053419 prot_Q8NCG5 [extracellular] -> H+ [Golgi apparatus] + keratan sulfate I biosynthesis, precursor 35 [Golgi apparatus] + PAP [Golgi apparatus]
   Genes: CHST4

60. (arm)
   keratan sulfate I biosynthesis, precursor 35 + UDP-galactose -> pmet_HMR_7370  (Golgi apparatus)
   Genes: B4GALT1 or B4GALT2 or B4GALT5 or B4GALT3

61. (No1)
   5.4616e-08 prot_P15291 [extracellular] + pmet_HMR_7370 [Golgi apparatus] -> H+ [Golgi apparatus] + keratan sulfate I biosynthesis, precursor 36 [Golgi apparatus] + UDP [Golgi apparatus]
   Genes: B4GALT1

62. (arm)
   keratan sulfate I biosynthesis, precursor 36 + PAPS -> pmet_HMR_7371  (Golgi apparatus)
   Genes: CHST3 or CHST7

63. (No1)
   1.0769 prot_Q7LGC8 [extracellular] + pmet_HMR_7371 [Golgi apparatus] -> H+ [Golgi apparatus] + keratan sulfate I [Golgi apparatus] + PAP [Golgi apparatus]
   Genes: CHST3

64. (No2)
   1.0769 prot_Q9NS84 [extracellular] + pmet_HMR_7371 [Golgi apparatus] -> H+ [Golgi apparatus] + keratan sulfate I [Golgi apparatus] + PAP [Golgi apparatus]
   Genes: CHST7

65. (No2)
   5.4616e-08 prot_O60909 [extracellular] + pmet_HMR_7370 [Golgi apparatus] -> H+ [Golgi apparatus] + keratan sulfate I biosynthesis, precursor 36 [Golgi apparatus] + UDP [Golgi apparatus]
   Genes: B4GALT2

66. (No3)
   5.4616e-08 prot_O43286 [extracellular] + pmet_HMR_7370 [Golgi apparatus] -> H+ [Golgi apparatus] + keratan sulfate I biosynthesis, precursor 36 [Golgi apparatus] + UDP [Golgi apparatus]
   Genes: B4GALT5

67. (No4)
   5.4616e-08 prot_O60512 [extracellular] + pmet_HMR_7370 [Golgi apparatus] -> H+ [Golgi apparatus] + keratan sulfate I biosynthesis, precursor 36 [Golgi apparatus] + UDP [Golgi apparatus]
   Genes: B4GALT3

68. (No2)
   0.0015694 prot_Q9NY97 [extracellular] + pmet_HMR_7368 [Golgi apparatus] -> H+ [Golgi apparatus] + keratan sulfate I biosynthesis, precursor 34 [Golgi apparatus] + UDP [Golgi apparatus]
   Genes: B3GNT2

69. (No3)
   0.00029869 prot_O43505 [extracellular] + pmet_HMR_7368 [Golgi apparatus] -> H+ [Golgi apparatus] + keratan sulfate I biosynthesis, precursor 34 [Golgi apparatus] + UDP [Golgi apparatus]
   Genes: B4GAT1

70. (No4)
   0.00029869 prot_Q67FW5 [extracellular] + pmet_HMR_7368 [Golgi apparatus] -> H+ [Golgi apparatus] + keratan sulfate I biosynthesis, precursor 34 [Golgi apparatus] + UDP [Golgi apparatus]
   Genes: QTGAL

71. (No5)
   0.0015694 prot_Q9C0J1 [extracellular] + pmet_HMR_7368 [Golgi apparatus] -> H+ [Golgi apparatus] + keratan sulfate I biosynthesis, precursor 34 [Golgi apparatus] + UDP [Golgi apparatus]
   Genes: B3GNT4

72. (No6)
   0.00029869 prot_Q7Z7M8 [extracellular] + pmet_HMR_7368 [Golgi apparatus] -> H+ [Golgi apparatus] + keratan sulfate I biosynthesis, precursor 34 [Golgi apparatus] + UDP [Golgi apparatus]
   Genes: B3GNT8

73. (No7)
   0.0015694 prot_Q9Y2A9 [extracellular] + pmet_HMR_7368 [Golgi apparatus] -> H+ [Golgi apparatus] + keratan sulfate I biosynthesis, precursor 34 [Golgi apparatus] + UDP [Golgi apparatus]
   Genes: B3GNT3

74. (No2)
   5.4616e-08 prot_O60909 [extracellular] + pmet_HMR_7367 [Golgi apparatus] -> H+ [Golgi apparatus] + keratan sulfate I biosynthesis, precursor 33 [Golgi apparatus] + UDP [Golgi apparatus]
   Genes: B4GALT2

75. (No3)
   5.4616e-08 prot_O43286 [extracellular] + pmet_HMR_7367 [Golgi apparatus] -> H+ [Golgi apparatus] + keratan sulfate I biosynthesis, precursor 33 [Golgi apparatus] + UDP [Golgi apparatus]
   Genes: B4GALT5

76. (No4)
   5.4616e-08 prot_O60512 [extracellular] + pmet_HMR_7367 [Golgi apparatus] -> H+ [Golgi apparatus] + keratan sulfate I biosynthesis, precursor 33 [Golgi apparatus] + UDP [Golgi apparatus]
   Genes: B4GALT3

77. (No2)
   0.0015694 prot_Q9NY97 [extracellular] + pmet_HMR_7365 [Golgi apparatus] -> H+ [Golgi apparatus] + keratan sulfate I biosynthesis, precursor 31 [Golgi apparatus] + UDP [Golgi apparatus]
   Genes: B3GNT2

78. (No3)
   0.00029869 prot_O43505 [extracellular] + pmet_HMR_7365 [Golgi apparatus] -> H+ [Golgi apparatus] + keratan sulfate I biosynthesis, precursor 31 [Golgi apparatus] + UDP [Golgi apparatus]
   Genes: B4GAT1

79. (No4)
   0.00029869 prot_Q67FW5 [extracellular] + pmet_HMR_7365 [Golgi apparatus] -> H+ [Golgi apparatus] + keratan sulfate I biosynthesis, precursor 31 [Golgi apparatus] + UDP [Golgi apparatus]
   Genes: QTGAL

80. (No5)
   0.0015694 prot_Q9C0J1 [extracellular] + pmet_HMR_7365 [Golgi apparatus] -> H+ [Golgi apparatus] + keratan sulfate I biosynthesis, precursor 31 [Golgi apparatus] + UDP [Golgi apparatus]
   Genes: B3GNT4

81. (No6)
   0.00029869 prot_Q7Z7M8 [extracellular] + pmet_HMR_7365 [Golgi apparatus] -> H+ [Golgi apparatus] + keratan sulfate I biosynthesis, precursor 31 [Golgi apparatus] + UDP [Golgi apparatus]
   Genes: B3GNT8

82. (No7)
   0.0015694 prot_Q9Y2A9 [extracellular] + pmet_HMR_7365 [Golgi apparatus] -> H+ [Golgi apparatus] + keratan sulfate I biosynthesis, precursor 31 [Golgi apparatus] + UDP [Golgi apparatus]
   Genes: B3GNT3

83. (No2)
   5.4616e-08 prot_O60909 [extracellular] + pmet_HMR_7364 [Golgi apparatus] -> H+ [Golgi apparatus] + keratan sulfate I biosynthesis, precursor 30 [Golgi apparatus] + UDP [Golgi apparatus]
   Genes: B4GALT2

84. (No3)
   5.4616e-08 prot_O43286 [extracellular] + pmet_HMR_7364 [Golgi apparatus] -> H+ [Golgi apparatus] + keratan sulfate I biosynthesis, precursor 30 [Golgi apparatus] + UDP [Golgi apparatus]
   Genes: B4GALT5

85. (No4)
   5.4616e-08 prot_O60512 [extracellular] + pmet_HMR_7364 [Golgi apparatus] -> H+ [Golgi apparatus] + keratan sulfate I biosynthesis, precursor 30 [Golgi apparatus] + UDP [Golgi apparatus]
   Genes: B4GALT3

86. (No2)
   0.0015694 prot_Q9NY97 [extracellular] + pmet_HMR_7362 [Golgi apparatus] -> H+ [Golgi apparatus] + keratan sulfate I biosynthesis, precursor 28 [Golgi apparatus] + UDP [Golgi apparatus]
   Genes: B3GNT2

87. (No3)
   0.00029869 prot_O43505 [extracellular] + pmet_HMR_7362 [Golgi apparatus] -> H+ [Golgi apparatus] + keratan sulfate I biosynthesis, precursor 28 [Golgi apparatus] + UDP [Golgi apparatus]
   Genes: B4GAT1

88. (No4)
   0.00029869 prot_Q67FW5 [extracellular] + pmet_HMR_7362 [Golgi apparatus] -> H+ [Golgi apparatus] + keratan sulfate I biosynthesis, precursor 28 [Golgi apparatus] + UDP [Golgi apparatus]
   Genes: QTGAL

89. (No5)
   0.0015694 prot_Q9C0J1 [extracellular] + pmet_HMR_7362 [Golgi apparatus] -> H+ [Golgi apparatus] + keratan sulfate I biosynthesis, precursor 28 [Golgi apparatus] + UDP [Golgi apparatus]
   Genes: B3GNT4

90. (No6)
   0.00029869 prot_Q7Z7M8 [extracellular] + pmet_HMR_7362 [Golgi apparatus] -> H+ [Golgi apparatus] + keratan sulfate I biosynthesis, precursor 28 [Golgi apparatus] + UDP [Golgi apparatus]
   Genes: B3GNT8

91. (No7)
   0.0015694 prot_Q9Y2A9 [extracellular] + pmet_HMR_7362 [Golgi apparatus] -> H+ [Golgi apparatus] + keratan sulfate I biosynthesis, precursor 28 [Golgi apparatus] + UDP [Golgi apparatus]
   Genes: B3GNT3

92. (No2)
   5.4616e-08 prot_O60909 [extracellular] + pmet_HMR_7361 [Golgi apparatus] -> H+ [Golgi apparatus] + keratan sulfate I biosynthesis, precursor 27 [Golgi apparatus] + UDP [Golgi apparatus]
   Genes: B4GALT2

93. (No3)
   5.4616e-08 prot_O43286 [extracellular] + pmet_HMR_7361 [Golgi apparatus] -> H+ [Golgi apparatus] + keratan sulfate I biosynthesis, precursor 27 [Golgi apparatus] + UDP [Golgi apparatus]
   Genes: B4GALT5

94. (No4)
   5.4616e-08 prot_O60512 [extracellular] + pmet_HMR_7361 [Golgi apparatus] -> H+ [Golgi apparatus] + keratan sulfate I biosynthesis, precursor 27 [Golgi apparatus] + UDP [Golgi apparatus]
   Genes: B4GALT3

95. (No2)
   0.0015694 prot_Q9NY97 [extracellular] + pmet_HMR_7359 [Golgi apparatus] -> H+ [Golgi apparatus] + keratan sulfate I biosynthesis, precursor 25 [Golgi apparatus] + UDP [Golgi apparatus]
   Genes: B3GNT2

96. (No3)
   0.00029869 prot_O43505 [extracellular] + pmet_HMR_7359 [Golgi apparatus] -> H+ [Golgi apparatus] + keratan sulfate I biosynthesis, precursor 25 [Golgi apparatus] + UDP [Golgi apparatus]
   Genes: B4GAT1

97. (No4)
   0.00029869 prot_Q67FW5 [extracellular] + pmet_HMR_7359 [Golgi apparatus] -> H+ [Golgi apparatus] + keratan sulfate I biosynthesis, precursor 25 [Golgi apparatus] + UDP [Golgi apparatus]
   Genes: QTGAL

98. (No5)
   0.0015694 prot_Q9C0J1 [extracellular] + pmet_HMR_7359 [Golgi apparatus] -> H+ [Golgi apparatus] + keratan sulfate I biosynthesis, precursor 25 [Golgi apparatus] + UDP [Golgi apparatus]
   Genes: B3GNT4

99. (No6)
   0.00029869 prot_Q7Z7M8 [extracellular] + pmet_HMR_7359 [Golgi apparatus] -> H+ [Golgi apparatus] + keratan sulfate I biosynthesis, precursor 25 [Golgi apparatus] + UDP [Golgi apparatus]
   Genes: B3GNT8

100. (No7)
   0.0015694 prot_Q9Y2A9 [extracellular] + pmet_HMR_7359 [Golgi apparatus] -> H+ [Golgi apparatus] + keratan sulfate I biosynthesis, precursor 25 [Golgi apparatus] + UDP [Golgi apparatus]
   Genes: B3GNT3

101. (No2)
   5.4616e-08 prot_O60909 [extracellular] + pmet_HMR_7358 [Golgi apparatus] -> H+ [Golgi apparatus] + keratan sulfate I biosynthesis, precursor 24 [Golgi apparatus] + UDP [Golgi apparatus]
   Genes: B4GALT2

102. (No3)
   5.4616e-08 prot_O43286 [extracellular] + pmet_HMR_7358 [Golgi apparatus] -> H+ [Golgi apparatus] + keratan sulfate I biosynthesis, precursor 24 [Golgi apparatus] + UDP [Golgi apparatus]
   Genes: B4GALT5

103. (No4)
   5.4616e-08 prot_O60512 [extracellular] + pmet_HMR_7358 [Golgi apparatus] -> H+ [Golgi apparatus] + keratan sulfate I biosynthesis, precursor 24 [Golgi apparatus] + UDP [Golgi apparatus]
   Genes: B4GALT3

104. (No2)
   0.0015694 prot_Q9NY97 [extracellular] + pmet_HMR_7356 [Golgi apparatus] -> H+ [Golgi apparatus] + keratan sulfate I biosynthesis, precursor 22 [Golgi apparatus] + UDP [Golgi apparatus]
   Genes: B3GNT2

105. (No3)
   0.00029869 prot_O43505 [extracellular] + pmet_HMR_7356 [Golgi apparatus] -> H+ [Golgi apparatus] + keratan sulfate I biosynthesis, precursor 22 [Golgi apparatus] + UDP [Golgi apparatus]
   Genes: B4GAT1

106. (No4)
   0.00029869 prot_Q67FW5 [extracellular] + pmet_HMR_7356 [Golgi apparatus] -> H+ [Golgi apparatus] + keratan sulfate I biosynthesis, precursor 22 [Golgi apparatus] + UDP [Golgi apparatus]
   Genes: QTGAL

107. (No5)
   0.0015694 prot_Q9C0J1 [extracellular] + pmet_HMR_7356 [Golgi apparatus] -> H+ [Golgi apparatus] + keratan sulfate I biosynthesis, precursor 22 [Golgi apparatus] + UDP [Golgi apparatus]
   Genes: B3GNT4

108. (No6)
   0.00029869 prot_Q7Z7M8 [extracellular] + pmet_HMR_7356 [Golgi apparatus] -> H+ [Golgi apparatus] + keratan sulfate I biosynthesis, precursor 22 [Golgi apparatus] + UDP [Golgi apparatus]
   Genes: B3GNT8

109. (No7)
   0.0015694 prot_Q9Y2A9 [extracellular] + pmet_HMR_7356 [Golgi apparatus] -> H+ [Golgi apparatus] + keratan sulfate I biosynthesis, precursor 22 [Golgi apparatus] + UDP [Golgi apparatus]
   Genes: B3GNT3

110. (No2)
   5.4616e-08 prot_O60909 [extracellular] + pmet_HMR_7355 [Golgi apparatus] -> H+ [Golgi apparatus] + keratan sulfate I biosynthesis, precursor 21 [Golgi apparatus] + UDP [Golgi apparatus]
   Genes: B4GALT2

111. (No3)
   5.4616e-08 prot_O43286 [extracellular] + pmet_HMR_7355 [Golgi apparatus] -> H+ [Golgi apparatus] + keratan sulfate I biosynthesis, precursor 21 [Golgi apparatus] + UDP [Golgi apparatus]
   Genes: B4GALT5

112. (No4)
   5.4616e-08 prot_O60512 [extracellular] + pmet_HMR_7355 [Golgi apparatus] -> H+ [Golgi apparatus] + keratan sulfate I biosynthesis, precursor 21 [Golgi apparatus] + UDP [Golgi apparatus]
   Genes: B4GALT3

113. (No2)
   0.0015694 prot_Q9NY97 [extracellular] + pmet_HMR_7353 [Golgi apparatus] -> H+ [Golgi apparatus] + keratan sulfate I biosynthesis, precursor 19 [Golgi apparatus] + UDP [Golgi apparatus]
   Genes: B3GNT2

114. (No3)
   0.00029869 prot_O43505 [extracellular] + pmet_HMR_7353 [Golgi apparatus] -> H+ [Golgi apparatus] + keratan sulfate I biosynthesis, precursor 19 [Golgi apparatus] + UDP [Golgi apparatus]
   Genes: B4GAT1

115. (No4)
   0.00029869 prot_Q67FW5 [extracellular] + pmet_HMR_7353 [Golgi apparatus] -> H+ [Golgi apparatus] + keratan sulfate I biosynthesis, precursor 19 [Golgi apparatus] + UDP [Golgi apparatus]
   Genes: QTGAL

116. (No5)
   0.0015694 prot_Q9C0J1 [extracellular] + pmet_HMR_7353 [Golgi apparatus] -> H+ [Golgi apparatus] + keratan sulfate I biosynthesis, precursor 19 [Golgi apparatus] + UDP [Golgi apparatus]
   Genes: B3GNT4

117. (No6)
   0.00029869 prot_Q7Z7M8 [extracellular] + pmet_HMR_7353 [Golgi apparatus] -> H+ [Golgi apparatus] + keratan sulfate I biosynthesis, precursor 19 [Golgi apparatus] + UDP [Golgi apparatus]
   Genes: B3GNT8

118. (No7)
   0.0015694 prot_Q9Y2A9 [extracellular] + pmet_HMR_7353 [Golgi apparatus] -> H+ [Golgi apparatus] + keratan sulfate I biosynthesis, precursor 19 [Golgi apparatus] + UDP [Golgi apparatus]
   Genes: B3GNT3

119. (No2)
   5.4616e-08 prot_O60909 [extracellular] + pmet_HMR_7352 [Golgi apparatus] -> H+ [Golgi apparatus] + keratan sulfate I biosynthesis, precursor 18 [Golgi apparatus] + UDP [Golgi apparatus]
   Genes: B4GALT2

120. (No3)
   5.4616e-08 prot_O43286 [extracellular] + pmet_HMR_7352 [Golgi apparatus] -> H+ [Golgi apparatus] + keratan sulfate I biosynthesis, precursor 18 [Golgi apparatus] + UDP [Golgi apparatus]
   Genes: B4GALT5

121. (No4)
   5.4616e-08 prot_O60512 [extracellular] + pmet_HMR_7352 [Golgi apparatus] -> H+ [Golgi apparatus] + keratan sulfate I biosynthesis, precursor 18 [Golgi apparatus] + UDP [Golgi apparatus]
   Genes: B4GALT3

122. (No2)
   0.0015694 prot_Q9NY97 [extracellular] + pmet_HMR_7350 [Golgi apparatus] -> H+ [Golgi apparatus] + keratan sulfate I biosynthesis, precursor 16 [Golgi apparatus] + UDP [Golgi apparatus]
   Genes: B3GNT2

123. (No3)
   0.00029869 prot_O43505 [extracellular] + pmet_HMR_7350 [Golgi apparatus] -> H+ [Golgi apparatus] + keratan sulfate I biosynthesis, precursor 16 [Golgi apparatus] + UDP [Golgi apparatus]
   Genes: B4GAT1

124. (No4)
   0.00029869 prot_Q67FW5 [extracellular] + pmet_HMR_7350 [Golgi apparatus] -> H+ [Golgi apparatus] + keratan sulfate I biosynthesis, precursor 16 [Golgi apparatus] + UDP [Golgi apparatus]
   Genes: QTGAL

125. (No5)
   0.0015694 prot_Q9C0J1 [extracellular] + pmet_HMR_7350 [Golgi apparatus] -> H+ [Golgi apparatus] + keratan sulfate I biosynthesis, precursor 16 [Golgi apparatus] + UDP [Golgi apparatus]
   Genes: B3GNT4

126. (No6)
   0.00029869 prot_Q7Z7M8 [extracellular] + pmet_HMR_7350 [Golgi apparatus] -> H+ [Golgi apparatus] + keratan sulfate I biosynthesis, precursor 16 [Golgi apparatus] + UDP [Golgi apparatus]
   Genes: B3GNT8

127. (No7)
   0.0015694 prot_Q9Y2A9 [extracellular] + pmet_HMR_7350 [Golgi apparatus] -> H+ [Golgi apparatus] + keratan sulfate I biosynthesis, precursor 16 [Golgi apparatus] + UDP [Golgi apparatus]
   Genes: B3GNT3

128. (No2)
   5.4616e-08 prot_O60909 [extracellular] + pmet_HMR_7349 [Golgi apparatus] -> H+ [Golgi apparatus] + keratan sulfate I biosynthesis, precursor 15 [Golgi apparatus] + UDP [Golgi apparatus]
   Genes: B4GALT2

129. (No3)
   5.4616e-08 prot_O43286 [extracellular] + pmet_HMR_7349 [Golgi apparatus] -> H+ [Golgi apparatus] + keratan sulfate I biosynthesis, precursor 15 [Golgi apparatus] + UDP [Golgi apparatus]
   Genes: B4GALT5

130. (No4)
   5.4616e-08 prot_O60512 [extracellular] + pmet_HMR_7349 [Golgi apparatus] -> H+ [Golgi apparatus] + keratan sulfate I biosynthesis, precursor 15 [Golgi apparatus] + UDP [Golgi apparatus]
   Genes: B4GALT3

131. (No2)
   0.0015694 prot_Q9NY97 [extracellular] + pmet_HMR_7347 [Golgi apparatus] -> H+ [Golgi apparatus] + keratan sulfate I biosynthesis, precursor 13 [Golgi apparatus] + UDP [Golgi apparatus]
   Genes: B3GNT2

132. (No3)
   0.00029869 prot_O43505 [extracellular] + pmet_HMR_7347 [Golgi apparatus] -> H+ [Golgi apparatus] + keratan sulfate I biosynthesis, precursor 13 [Golgi apparatus] + UDP [Golgi apparatus]
   Genes: B4GAT1

133. (No4)
   0.00029869 prot_Q67FW5 [extracellular] + pmet_HMR_7347 [Golgi apparatus] -> H+ [Golgi apparatus] + keratan sulfate I biosynthesis, precursor 13 [Golgi apparatus] + UDP [Golgi apparatus]
   Genes: QTGAL

134. (No5)
   0.0015694 prot_Q9C0J1 [extracellular] + pmet_HMR_7347 [Golgi apparatus] -> H+ [Golgi apparatus] + keratan sulfate I biosynthesis, precursor 13 [Golgi apparatus] + UDP [Golgi apparatus]
   Genes: B3GNT4

135. (No6)
   0.00029869 prot_Q7Z7M8 [extracellular] + pmet_HMR_7347 [Golgi apparatus] -> H+ [Golgi apparatus] + keratan sulfate I biosynthesis, precursor 13 [Golgi apparatus] + UDP [Golgi apparatus]
   Genes: B3GNT8

136. (No7)
   0.0015694 prot_Q9Y2A9 [extracellular] + pmet_HMR_7347 [Golgi apparatus] -> H+ [Golgi apparatus] + keratan sulfate I biosynthesis, precursor 13 [Golgi apparatus] + UDP [Golgi apparatus]
   Genes: B3GNT3

137. (No2)
   5.4616e-08 prot_O60909 [extracellular] + pmet_HMR_7346 [Golgi apparatus] -> H+ [Golgi apparatus] + keratan sulfate I biosynthesis, precursor 12 [Golgi apparatus] + UDP [Golgi apparatus]
   Genes: B4GALT2

138. (No3)
   5.4616e-08 prot_O43286 [extracellular] + pmet_HMR_7346 [Golgi apparatus] -> H+ [Golgi apparatus] + keratan sulfate I biosynthesis, precursor 12 [Golgi apparatus] + UDP [Golgi apparatus]
   Genes: B4GALT5

139. (No4)
   5.4616e-08 prot_O60512 [extracellular] + pmet_HMR_7346 [Golgi apparatus] -> H+ [Golgi apparatus] + keratan sulfate I biosynthesis, precursor 12 [Golgi apparatus] + UDP [Golgi apparatus]
   Genes: B4GALT3

140. (No2)
   0.0015694 prot_Q9NY97 [extracellular] + pmet_HMR_7344 [Golgi apparatus] -> H+ [Golgi apparatus] + keratan sulfate I biosynthesis, precursor 10 [Golgi apparatus] + UDP [Golgi apparatus]
   Genes: B3GNT2

141. (No3)
   0.00029869 prot_O43505 [extracellular] + pmet_HMR_7344 [Golgi apparatus] -> H+ [Golgi apparatus] + keratan sulfate I biosynthesis, precursor 10 [Golgi apparatus] + UDP [Golgi apparatus]
   Genes: B4GAT1

142. (No4)
   0.00029869 prot_Q67FW5 [extracellular] + pmet_HMR_7344 [Golgi apparatus] -> H+ [Golgi apparatus] + keratan sulfate I biosynthesis, precursor 10 [Golgi apparatus] + UDP [Golgi apparatus]
   Genes: QTGAL